# Cardiolipin Biosynthesis CL(i-13:0/i-21:0/a-15:0/i-18:0) (SMP0059889, PW060835)

Organism: Homo sapiens
Category: Disease

## Description
Cardiolipin (CL) is an important component of the inner mitochondrial membrane where it constitutes about 20% of the total lipid composition. It is essential for the optimal function of numerous enzymes that are involved in mitochondrial energy metabolism. (Wikipedia) Cardiolipin biosynthesis occurs mainly in the mitochondria, but there also exists an alternative synthesis route for CDP-diacylglycerol that takes place in the endoplasmic reticulum. This second route may supplement this pathway. All membrane-localized enzymes are coloured dark green in the image. First, dihydroxyacetone phosphate (or glycerone phosphate) from glycolysis is used by the cytosolic enzyme glycerol-3-phosphate dehydrogenase [NAD(+)] to synthesize sn-glycerol 3-phosphate. Second, the mitochondrial outer membrane enzyme glycerol-3-phosphate acyltransferase esterifies an acyl-group to the sn-1 position of sn-glycerol 3-phosphate to form 1-acyl-sn-glycerol 3-phosphate (lysophosphatidic acid or LPA). Third, the enzyme 1-acyl-sn-glycerol-3-phosphate acyltransferase converts LPA into phosphatidic acid (PA or 1,2-diacyl-sn-glycerol 3-phosphate) by esterifying an acyl-group to the sn-2 position of the glycerol backbone. PA is then transferred to the inner mitochondrial membrane to continue cardiolipin synthesis. Fourth, magnesium-dependent phosphatidate cytidylyltransferase catalyzes the conversion of PA into CDP-diacylglycerol. Fifth, CDP-diacylglycerol--glycerol-3-phosphate 3-phosphatidyltransferase synthesizes phosphatidylglycerophosphate (PGP). Sixth, phosphatidylglycerophosphatase and protein-tyrosine phosphatase dephosphorylates PGP to form phosphatidylglycerol (PG). Last, cardiolipin synthase catalyzes the synthesis of cardiolipin by transferring a phosphatidyl group from a second CDP-diacylglycerol to PG. It requires a divalent metal cation cofactor. Newly synthesized cardiolipins undergo remodeling, a process carried out by the enzyme tafazzin. A mutated tafazzin gene disrupts this post-synthetic remodeling and causes Barth syndrome (BTHS), an X-linked human disease (PMID: 16973164). BTHS patients seem to lack acyl specificity and consequently, many potential cardiolipin species can exist (PMID: 16226238).

## Proteins
Phosphatidate cytidylyltransferase 2 (CDS2, O95674); Cardiolipin synthase (CRLS1, Q9UJA2); CDP-diacylglycerol--glycerol-3-phosphate 3-phosphatidyltransferase, mitochondrial (PGS1, Q32NB8); Glycerol-3-phosphate acyltransferase 1, mitochondrial (GPAM, Q9HCL2); Glycerol-3-phosphate dehydrogenase [NAD(+)], cytoplasmic (GPD1, P21695); Phosphatidylglycerophosphatase and protein-tyrosine phosphatase 1 (PTPMT1, Q8WUK0); 1-acyl-sn-glycerol-3-phosphate acyltransferase epsilon (AGPAT5, Q9NUQ2)

## Metabolites
CDP-DG(a-15:0/i-18:0); CDP-DG(i-13:0/i-21:0); CL(i-13:0/i-21:0/a-15:0/i-18:0); Coenzyme A; Cytidine monophosphate; Cytidine triphosphate; Dihydroxyacetone phosphate; Glycerol 3-phosphate; Hydrogen Ion; Isoheneicosanoyl-CoA; Isotridecanoyl-CoA; LPA(i-13:0/0:0); NAD; NADH; PA(i-13:0/i-21:0); PG(i-13:0/i-21:0); PGP(i-13:0/i-21:0); Phosphate; Pyrophosphate; Water

## Reactions
1. NADH + Dihydroxyacetone phosphate + Hydrogen Ion => NAD + Glycerol 3-phosphate; enzyme: Glycerol-3-phosphate dehydrogenase [NAD(+)], cytoplasmic (GPD1)
2. Isotridecanoyl-CoA + Glycerol 3-phosphate => Coenzyme A + LPA(i-13:0/0:0); enzyme: Glycerol-3-phosphate acyltransferase 1, mitochondrial (GPAM)
3. LPA(i-13:0/0:0) + Isoheneicosanoyl-CoA => Coenzyme A + PA(i-13:0/i-21:0); enzyme: 1-acyl-sn-glycerol-3-phosphate acyltransferase epsilon (AGPAT5)
4. Cytidine triphosphate + PA(i-13:0/i-21:0) => CDP-DG(i-13:0/i-21:0) + Pyrophosphate; enzyme: Phosphatidate cytidylyltransferase 2 (CDS2); EC 2.7.7.41
5. CDP-DG(i-13:0/i-21:0) + Glycerol 3-phosphate => Cytidine monophosphate + PGP(i-13:0/i-21:0); enzyme: CDP-diacylglycerol--glycerol-3-phosphate 3-phosphatidyltransferase, mitochondrial (PGS1); EC 2.7.8.5
6. PGP(i-13:0/i-21:0) + Water => PG(i-13:0/i-21:0) + Phosphate; enzyme: Phosphatidylglycerophosphatase and protein-tyrosine phosphatase 1 (PTPMT1)
7. PG(i-13:0/i-21:0) + CDP-DG(a-15:0/i-18:0) => Cytidine monophosphate + CL(i-13:0/i-21:0/a-15:0/i-18:0); enzyme: Cardiolipin synthase (CRLS1)

## Linked pathways
Glycolysis via Dihydroxyacetone phosphate

## References
PMID 16678169, PMID 21173190, PMID 22409430, PMID 18238778, PMID 16460752, PMID 24549054, PMID 7772607, PMID 14702039, PMID 17974005